Fatty Acid Degradation in Lentilactobacillus farraginis DSM 18382 = JCM 14108
Subsystem of Lactobacillus farraginis DSM 18382 = JCM 14108 (Tjmoutinho/Lactobacillus), a genome-scale metabolic model of Lentilactobacillus farraginis DSM 18382 = JCM 14108. It holds 3 reactions and 6 genes.
The model file names no subsystems; reactions are grouped by the subsystem or pathway that their identifiers have in BiGG, VMH, KEGG or MetaCyc, so a group may be only a fragment of its pathway.

1. (S)-3-Hydroxybutanoyl-CoA:NAD+ oxidoreductase, EC 1.1.1.211, 1.1.1.35
   NAD + (S)-3-Hydroxybutyryl-CoA <-> NADH + H+ + Acetoacetyl-CoA  (cytosol)
   Genes: 1423743_._5_._peg_._2704 or 1423743_._5_._peg_._2704

2. Acetyl-CoA:acetyl-CoA C-acetyltransferase, EC 2.3.1.9
   2 Acetyl-CoA <-> CoA + Acetoacetyl-CoA  (cytosol)
   Genes: 1423743_._5_._peg_._726 or 1423743_._5_._peg_._726

3. primary_alcohol:NAD+ oxidoreductase, EC 1.1.1.1, 1.1.1.71
   NAD + 1-Alcohol <-> NADH + H+ + RCHO  (cytosol)
   Genes: 1423743_._5_._peg_._2059 or 1423743_._5_._peg_._341 or 1423743_._5_._peg_._645 or 1423743_._5_._peg_._954